One subsystem of BiGGr 562_58215, a genome-scale metabolic model of Escherichia coli (genome 562.58215): 12 reactions and 21 genes.
The model file names no subsystems; reactions are grouped by the subsystem or pathway that their identifiers have in BiGG, VMH, KEGG or MetaCyc, so a group may be only a fragment of its pathway.

reaction | equation | compartment | EC | gene rule | PMID
fumarate reductase | 2-demethylmenaquinol-8 + fumarate(2-) -> 2-demethylmenaquinone-8 + succinate(2-) | cytosol | 1.3.99.1 | MILNIBAC_02354 and MILNIBAC_02355 and MILNIBAC_02353 and MILNIBAC_02352 | -
succinyl-CoA synthetase (ADP-forming) | ATP(4-) + coenzyme A(4-) + succinate(2-) <-> ADP(3-) + phosphate + succinyl-CoA(5-) | cytosol | 6.2.1.5 | MILNIBAC_01465 and MILNIBAC_01466 | -
fumarase | fumarate(2-) + H2O <-> (S)-malate(2-) | cytosol | 4.2.1.2 | MILNIBAC_00531 or MILNIBAC_02388 or MILNIBAC_00532 | -
Malate dehydrogenase (menaquinone 8 as acceptor) | (S)-malate(2-) + menaquinone-8 -> menaquinol-8 + oxaloacetate(2-) | cytosol | - | MILNIBAC_04291 | -
fumarate reductase | fumarate(2-) + menaquinol-8 -> menaquinone-8 + succinate(2-) | cytosol | - | MILNIBAC_02354 and MILNIBAC_02355 and MILNIBAC_02353 and MILNIBAC_02352 | -
citrate synthase | acetyl-CoA(4-) + H2O + oxaloacetate(2-) -> citrate(3-) + coenzyme A(4-) + hydron | cytosol | 2.3.3.1, 2.3.3.16, 2.3.3.3 | MILNIBAC_01474 | -
Citrate lyase | citrate(3-) -> acetate + oxaloacetate(2-) | cytosol | 4.1.3.6 | MILNIBAC_01572 and MILNIBAC_01569 and MILNIBAC_01570 and MILNIBAC_01571 | -
2-Oxogluterate dehydrogenase | 2-oxoglutarate(2-) + coenzyme A(4-) + NAD(1-) -> CO2 + NADH(2-) + succinyl-CoA(5-) | cytosol | 1.2.1.52, 1.2.4.2, 1.8.1.4 | MILNIBAC_01467 and MILNIBAC_02026 and MILNIBAC_01468 | -
Malate dehydrogenase (ubiquinone 8 as acceptor) | (S)-malate(2-) + ubiquinone-8 -> oxaloacetate(2-) + ubiquinol-8 | cytosol | - | MILNIBAC_04291 | -
malate oxidase | (S)-malate(2-) + dioxygen -> hydrogen peroxide + oxaloacetate(2-) | cytosol | 1.1.5.4 | - | -
aconitase (half-reaction B, Isocitrate hydro-lyase) | cis-aconitate(3-) + H2O <-> isocitrate(3-) | cytosol | 4.2.1.3 | MILNIBAC_02024 or MILNIBAC_00875 | -
isocitrate dehydrogenase (NADP) | isocitrate(3-) + NADP(3-) <-> 2-oxoglutarate(2-) + CO2 + NADPH(4-) | cytosol | 1.1.1.42 | MILNIBAC_00997 | -

Genes: MILNIBAC_01474, MILNIBAC_00997, MILNIBAC_02354, MILNIBAC_02355, MILNIBAC_02353, MILNIBAC_02352, MILNIBAC_00531, MILNIBAC_02388, MILNIBAC_00532, MILNIBAC_01572, MILNIBAC_01569, MILNIBAC_01570, MILNIBAC_01571, MILNIBAC_01467, MILNIBAC_02026, MILNIBAC_01468, MILNIBAC_04291, MILNIBAC_01465, MILNIBAC_01466, MILNIBAC_02024, MILNIBAC_00875

Subsystem: Citric Acid Cycle